Pathway: Oxidative phosphorylation - Dehalococcoides mccartyi GY50
KEGG pathway dmg00190
Organism: Dehalococcoides mccartyi GY50 (Prokaryotes > Bacteria > Chloroflexota > Dehalococcoides)
Derived from the reference map by orthology, which does not show that the pathway is active here.
Class: Metabolism > Energy metabolism

Reactions
- Ubiquinone + NADH + H+ => Ubiquinol + NAD+. Ubiquinone + NADH + H+ + 4 H+ <=> Ubiquinol + NAD+ + 4 H+ (R11945, EC 7.1.1.2). Catalysed by NADH-quinone oxidoreductase subunit A: nuoA (GY50_0802); NADH-quinone oxidoreductase subunit B: nuoB (GY50_0803); NADH-quinone oxidoreductase subunit C: nuoC (GY50_0804); NADH-quinone oxidoreductase subunit D: nuoD (GY50_0805); NADH-quinone oxidoreductase subunit E: hymA (GY50_0617), hymA (GY50_0371), hymA (GY50_0776), hymA (GY50_0176); NADH-quinone oxidoreductase subunit F: hymB (GY50_0618), hymB (GY50_0777), hymB (GY50_0177); NADH-quinone oxidoreductase subunit G: hymC (GY50_0178); NADH-quinone oxidoreductase subunit H: nuoH (GY50_0806); NADH-quinone oxidoreductase subunit J: nuoJ (GY50_0808); NADH-quinone oxidoreductase subunit L: nuoL (GY50_0810); NADH-quinone oxidoreductase subunit M: nuoM (GY50_0811); NADH-quinone oxidoreductase subunit N: nuoN (GY50_0812); NAD(P)H-quinone oxidoreductase subunit 4L: nuoK (GY50_0809); NAD(P)H-quinone oxidoreductase subunit I: nuoI (GY50_0807); bidirectional [NiFe] hydrogenase diaphorase subunit: hymC (GY50_0619), hymC (GY50_0778).

Other genes on the map
- atpA (GY50_0487): F-type H+-transporting ATPase subunit alpha [K02111; EC 7.1.2.2, 7.2.2.1]
- atpD (GY50_0489): F-type H+-transporting ATPase subunit beta [K02112; EC 7.1.2.2, 7.2.2.1]
- atpG (GY50_0488): F-type H+-transporting ATPase subunit gamma [K02115]
- atpH (GY50_0486): F-type H+-transporting ATPase subunit delta [K02113]
- atpC (GY50_0490): F-type H+-transporting ATPase subunit epsilon [K02114]
- atpB (GY50_0483): F-type H+-transporting ATPase subunit A [K02108]
- atpF (GY50_0485): F-type H+-transporting ATPase subunit B [K02109]
- atpE (GY50_0484): F-type H+-transporting ATPase subunit C [K02110]
- ppa (GY50_0292): inorganic pyrophosphatase [K01507; EC 3.6.1.1]

Modules complete in this genome
- F-type ATPase, prokaryotes and chloroplasts (M00157)
